SRR9206077.asm1 (Gibbons-Lab/2021_microbiome_course_data): Cell Envelope Biosynthesis
Organism: an organism or community that the file does not name
44 reactions and 32 genes.
The model file names no subsystems; reactions are grouped by the subsystem or pathway that their identifiers have in BiGG, VMH, KEGG or MetaCyc, so a group may be only a fragment of its pathway.

- (R)-3-Hydroxyoctanoyl-[acyl-carrier protein] => H2O + Trans-Oct-2-enoyl-[acyl-carrier protein] in the cytosol. 3-hydroxyacyl-[acyl-carrier-protein] dehydratase (n-C8:0) (EC 2.3.1.-, 2.3.1.85, 2.3.1.86, 4.2.1.58, 4.2.1.59, 4.2.1.61), encoded by k141_29_70.
- H+ + NADH + Trans-Oct-2-enoyl-[acyl-carrier protein] => NAD+ + Octanoyl-ACP (n-C8:0ACP) in the cytosol. Enoyl-[acyl-carrier-protein] reductase (NADH) (n-C8:0) (EC 2.3.1.-), encoded by k141_91_44.
- H2O + Octanoyl-ACP (n-C8:0ACP) => Acyl carrier protein + H+ + Octanoate (n-C8:0) in the cytosol. Fatty-acyl-ACP hydrolase (EC 3.1.2.21), no gene assigned.
- Acyl carrier protein + ATP + Tetradecenoate (n-C14:1) => AMP + Diphosphate + Cis-tetradec-7-enoyl-[acyl-carrier protein] (n-C14:1) in the cytosol. Acyl-[acyl-carrier-protein] synthetase  (n-C14:1) (EC 6.2.1.20), encoded by k141_110_59 or k141_30_43 or (k141_110_59 and k141_133_17).
- Acyl carrier protein + ATP + Hexadecenoate (n-C16:1) => AMP + Cis-hexadec-9-enoyl-[acyl-carrier protein] (n-C16:1) + Diphosphate in the cytosol. Acyl-[acyl-carrier-protein] synthetase  (n-C16:1), encoded by k141_110_59 or k141_30_43 or (k141_110_59 and k141_133_17).
- Acyl carrier protein + ATP + Dodecanoate (n-C12:0) => AMP + Dodecanoyl-ACP (n-C12:0ACP) + Diphosphate in the cytosol. Acyl-[acyl-carrier-protein] synthetase  (n-C12:0) (EC 6.2.1.), encoded by k141_110_59 or k141_30_43 or (k141_110_59 and k141_133_17).
- Acyl carrier protein + ATP + Octanoate (n-C8:0) => AMP + Octanoyl-ACP (n-C8:0ACP) + Diphosphate in the cytosol. Acyl-[acyl-carrier-protein] synthetase  (n-C8:0) (EC 6.2.1.), encoded by k141_110_59 or k141_30_43 or (k141_110_59 and k141_133_17).
- 2 D-Alanine + ATP <=> ADP + D-Alanyl-D-alanine + H+ + Phosphate in the cytosol. D-alanine-D-alanine ligase (reversible) (EC 6.3.2.4), encoded by k141_26_92 or k141_28_39 or k141_82_25.
- D-Alanyl-D-alanine + ATP + UDP-N-acetylmuramoyl-L-alanyl-D-gamma-glutamyl-meso-2,6-diaminopimelate => ADP + H+ + Phosphate + UDP-N-acetylmuramoyl-L-alanyl-D-glutamyl-meso-2,6-diaminopimeloyl-D-alanyl-D-alanine in the cytosol. UDP-N-acetylmuramoyl-L-alanyl-D-glutamyl-meso-2,6-diaminopimeloyl-D-alanyl-D-alanine synthetase (EC 6.3.2.10), encoded by k141_94_141.
- Undecaprenyl phosphate + UDP-N-acetylmuramoyl-L-alanyl-D-glutamyl-meso-2,6-diaminopimeloyl-D-alanyl-D-alanine => Undecaprenyl-diphospho-N-acetylmuramoyl-L-alanyl-D-glutamyl-meso-2,6-diaminopimeloyl-D-alanyl-D-alanine + UMP in the cytosol. Phospho-N-acetylmuramoyl-pentapeptide-transferase (meso-2,6-diaminopimelate) (EC 2.7.8.13), encoded by k141_76_28.
- UDP-N-acetyl-D-glucosamine + Undecaprenyl-diphospho-N-acetylmuramoyl-L-alanyl-D-glutamyl-meso-2,6-diaminopimeloyl-D-alanyl-D-alanine => H+ + Undecaprenyl-diphospho-N-acetylmuramoyl-(N-acetylglucosamine)-L-ala-D-glu-meso-2,6-diaminopimeloyl-D-ala-D-ala + UDP in the cytosol. UDP-N-acetylglucosamine-N-acetylmuramyl-(pentapeptide)pyrophosphoryl-undecaprenol N-acetylglucosamine transferase (EC 2.4.1.227), encoded by k141_76_32.
- ATP [cytosol] + CoA [cytosol] + Decanoate (n-C10:0) [periplasm] + H+ [periplasm] => AMP [cytosol] + Decanoyl-CoA (n-C10:0CoA) [cytosol] + H+ [cytosol] + Diphosphate [cytosol]. Fatty-acid-CoA ligase (decanoate transport via vectoral Co-A coupling), encoded by k141_111_41 or k141_147_41 or k141_30_43 or k141_56_139.
- Decanoyl-CoA (n-C10:0CoA) + H2O => CoA + Decanoate (n-C10:0) + H+ in the cytosol. Fatty-acid-CoA thioesterase (decanoate) (EC 3.1.2.2), no gene assigned.
- ATP [cytosol] + CoA [cytosol] + Dodecanoate (n-C12:0) [periplasm] + H+ [periplasm] => AMP [cytosol] + Dodecanoyl-CoA (n-C12:0CoA) [cytosol] + H+ [cytosol] + Diphosphate [cytosol]. Fatty-acid-CoA ligase (dodecanoate transport via vectoral Co-A coupling), encoded by k141_111_41 or k141_147_41 or k141_30_43 or k141_56_139.
- Dodecanoyl-CoA (n-C12:0CoA) + H2O => CoA + Dodecanoate (n-C12:0) + H+ in the cytosol. Fatty-acid-CoA thioesterase (dodecanoate) (EC 3.1.2.2), no gene assigned.
- ATP [cytosol] + CoA [cytosol] + H+ [periplasm] + Tetradecanoate (n-C14:0) [periplasm] => AMP [cytosol] + H+ [cytosol] + Diphosphate [cytosol] + Tetradecanoyl-CoA (n-C14:0CoA) [cytosol]. Fatty-acid-CoA ligase (tetradecanoate transport via vectoral Co-A coupling), encoded by k141_111_41 or k141_147_41 or k141_30_43 or k141_56_139.
- H2O + Tetradecanoyl-CoA (n-C14:0CoA) => CoA + H+ + Tetradecanoate (n-C14:0) in the cytosol. Fatty-acid-CoA thioesterase (tetradecanoate) (EC 3.1.2.2), no gene assigned.
- ATP [cytosol] + CoA [cytosol] + H+ [periplasm] + Tetradecenoate (n-C14:1) [periplasm] => AMP [cytosol] + H+ [cytosol] + Diphosphate [cytosol] + Tetradecenoyl-CoA (n-C14:1CoA) [cytosol]. Fatty-acid-CoA ligase (tetradecenoate transport via vectoral Co-A coupling), encoded by k141_111_41 or k141_147_41 or k141_30_43 or k141_56_139.
- H2O + Tetradecenoyl-CoA (n-C14:1CoA) => CoA + H+ + Tetradecenoate (n-C14:1) in the cytosol. Fatty-acid-CoA thioesterase (tetradecenoate), no gene assigned.
- ATP [cytosol] + CoA [cytosol] + H+ [periplasm] + Hexadecanoate (n-C16:0) [periplasm] => AMP [cytosol] + H+ [cytosol] + Palmitoyl-CoA (n-C16:0CoA) [cytosol] + Diphosphate [cytosol]. Fatty-acid-CoA ligase (hexadecanoate transport via vectoral Co-A coupling), encoded by k141_111_41 or k141_147_41 or k141_30_43 or k141_56_139.
- H2O + Palmitoyl-CoA (n-C16:0CoA) => CoA + H+ + Hexadecanoate (n-C16:0) in the cytosol. Fatty-acid-CoA thioesterase (hexadecanoate) (EC 3.1.2.2, 3.1.2.22), no gene assigned.
- ATP [cytosol] + CoA [cytosol] + H+ [periplasm] + Hexadecenoate (n-C16:1) [periplasm] => AMP [cytosol] + H+ [cytosol] + Hexadecenoyl-CoA (n-C16:1CoA) [cytosol] + Diphosphate [cytosol]. Fatty-acid-CoA ligase (hexadecenoate transport via vectoral Co-A coupling), encoded by k141_111_41 or k141_147_41 or k141_30_43 or k141_56_139.
- H2O + Hexadecenoyl-CoA (n-C16:1CoA) => CoA + H+ + Hexadecenoate (n-C16:1) in the cytosol. Fatty-acid-CoA thioesterase (hexadecenoate), no gene assigned.
- ATP [cytosol] + CoA [cytosol] + H+ [periplasm] + Octadecanoate (n-C18:0) [periplasm] => AMP [cytosol] + H+ [cytosol] + Diphosphate [cytosol] + Stearoyl-CoA (n-C18:0CoA) [cytosol]. Fatty-acid-CoA ligase (octadecanoate transport via vectoral Co-A coupling), encoded by k141_111_41 or k141_147_41 or k141_30_43 or k141_56_139.
- H2O + Stearoyl-CoA (n-C18:0CoA) => CoA + H+ + Octadecanoate (n-C18:0) in the cytosol. Fatty-acid-CoA thioesterase (octadecanoate) (EC 3.1.2.2), no gene assigned.
- ATP [cytosol] + CoA [cytosol] + H+ [periplasm] + Octadecenoate (n-C18:1) [periplasm] => AMP [cytosol] + H+ [cytosol] + Octadecenoyl-CoA (n-C18:1CoA) [cytosol] + Diphosphate [cytosol]. Fatty-acid-CoA ligase (octadecenoate transport via vectoral Co-A coupling), encoded by k141_111_41 or k141_147_41 or k141_30_43 or k141_56_139.
- ATP [cytosol] + CoA [cytosol] + H+ [periplasm] + Hexanoate (n-C6:0) [periplasm] => AMP [cytosol] + H+ [cytosol] + Hexanoyl-CoA (n-C6:0CoA) [cytosol] + Diphosphate [cytosol]. Fatty-acid-CoA ligase (hexanoate transport via vectoral Co-A coupling), encoded by k141_111_41 or k141_147_41 or k141_30_43 or k141_56_139.
- H2O + Hexanoyl-CoA (n-C6:0CoA) => CoA + H+ + Hexanoate (n-C6:0) in the cytosol. Fatty-acid-CoA thioesterase (hexanoate), no gene assigned.
- ATP [cytosol] + CoA [cytosol] + H+ [periplasm] + Octanoate (n-C8:0) [periplasm] => AMP [cytosol] + H+ [cytosol] + Octanoyl-CoA (n-C8:0CoA) [cytosol] + Diphosphate [cytosol]. Fatty-acid-CoA ligase (octanoate transport via vectoral Co-A coupling), encoded by k141_111_41 or k141_147_41 or k141_30_43 or k141_56_139.
- Acetyl-CoA + D-Glucosamine 1-phosphate => N-Acetyl-D-glucosamine 1-phosphate + CoA + H+ in the cytosol. Glucosamine-1-phosphate N-acetyltransferase (EC 2.3.1.157, 2.3.1.4), encoded by k141_16_23 or k141_56_164 or k141_82_37.
- N-Acetyl-D-glucosamine 1-phosphate + H+ + UTP => Diphosphate + UDP-N-acetyl-D-glucosamine in the cytosol. UDP-N-acetylglucosamine diphosphorylase (EC 2.7.7.23), encoded by k141_16_23 or k141_56_164 or k141_82_37.
- Phosphoenolpyruvate + UDP-N-acetyl-D-glucosamine => Phosphate + UDP-N-acetyl-3-O-(1-carboxyvinyl)-D-glucosamine in the cytosol. UDP-N-acetylglucosamine 1-carboxyvinyltransferase (EC 2.5.1.7), encoded by k141_26_46.
- H+ + NADPH + UDP-N-acetyl-3-O-(1-carboxyvinyl)-D-glucosamine => NADP+ + UDP-N-acetylmuramate in the cytosol. UDP-N-acetylenolpyruvoylglucosamine reductase (EC 1.3.1.98), encoded by k141_136_21.
- L-Alanine + ATP + UDP-N-acetylmuramate => ADP + H+ + Phosphate + UDP-N-acetylmuramoyl-L-alanine in the cytosol. UDP-N-acetylmuramoyl-L-alanine synthetase (EC 6.3.2.8), encoded by k141_76_30 or k141_76_34.
- ATP + D-Glutamate + UDP-N-acetylmuramoyl-L-alanine => ADP + H+ + Phosphate + UDP-N-acetylmuramoyl-L-alanyl-D-glutamate in the cytosol. UDP-N-acetylmuramoyl-L-alanyl-D-glutamate synthetase (EC 6.3.2.9), encoded by k141_76_30.
- Meso-2,6-Diaminoheptanedioate + ATP + UDP-N-acetylmuramoyl-L-alanyl-D-glutamate => ADP + H+ + Phosphate + UDP-N-acetylmuramoyl-L-alanyl-D-gamma-glutamyl-meso-2,6-diaminopimelate in the cytosol. UDP-N-acetylmuramoyl-L-alanyl-D-glutamyl-meso-2,6-diaminopimelate synthetase (EC 6.3.2.13), encoded by k141_76_27.
- D-Glucose 1-phosphate + H+ + UTP => Diphosphate + UDPglucose in the cytosol. UTP-glucose-1-phosphate uridylyltransferase (irreversible) (EC 2.7.7.64, 2.7.7.9), encoded by k141_16_23 or k141_56_177.
- D-Fructose 6-phosphate + L-Glutamine => D-Glucosamine 6-phosphate + L-Glutamate in the cytosol. Glutamine-fructose-6-phosphate transaminase (EC 2.6.1.16), encoded by k141_51_22.
- D-Glucosamine 1-phosphate <=> D-Glucosamine 6-phosphate in the cytosol. Phosphoglucosamine mutase (EC 5.4.2.10), encoded by k141_91_37 or k141_95_89.
- D-Glutamate <=> L-Glutamate in the cytosol. Glutamate racemase (EC 5.1.1.3), encoded by k141_28_30.
- GDP + H+ + D-Mannose 1-phosphate => GDP-D-mannose + Phosphate in the cytosol. Mannose-1-phosphate guanylyltransferase (GDP) (EC 2.7.7.22), encoded by k141_111_40 or k141_51_18 or k141_56_177.
- H2O + 1D-myo-Inositol 1-phosphate => Myo-Inositol + Phosphate in the cytosol. Myo-inositol 1-phosphatase (EC 3.1.3.25), encoded by k141_111_60.
- H2O + Undecaprenyl diphosphate => H+ + Phosphate + Undecaprenyl phosphate in the cytosol. Undecaprenyl-diphosphatase, encoded by k141_41_9 or k141_50_47.
- H2O + Undecaprenyl diphosphate => H+ + Phosphate + Undecaprenyl phosphate in the extracellular space. Undecaprenyl-diphosphatase (periplasm), encoded by k141_50_47.